665950.0 (lanl/friendlyNets): Pyrimidine metabolism
Organism: Lachnospiraceae bacterium 3_1_46FAA
43 reactions and 35 genes.
The model file names no subsystems; reactions are grouped by the subsystem or pathway that their identifiers have in BiGG, VMH, KEGG or MetaCyc, so a group may be only a fragment of its pathway.

1. ATP:CMP phosphotransferase (rxn00364_c0), EC 2.7.4.14, 2.7.4.25
   ATP + CMP + H+ ⇌ ADP + CDP  (cytosol)
   Genes: EGG84569.1 or EGG84933.1 or EGG87701.1 or EGG87706.1 or EGG84488.1

2. 2'-Deoxycytidine diphosphate:oxidized-thioredoxin 2'-oxidoreductase (rxn06076_c0), EC 1.17.4.1
   CDP + trdrd → H2O + dCDP + trdox  (cytosol)
   Genes: EGG88950.1 or EGG88951.1

3. ATP:dCMP phosphotransferase (rxn01219_c0), EC 2.7.4.14, 2.7.4.25
   dCMP + ATP + H+ ⇌ dCDP + ADP  (cytosol)
   Genes: EGG84569.1 or EGG84933.1 or EGG87701.1 or EGG87706.1 or EGG84488.1

4. dCTP:cytidine 5'-phosphotransferase (rxn01705_c0), EC 2.7.1.48
   dCTP + Cytidine ⇌ CMP + H+ + dCDP  (cytosol)
   Genes: EGG84297.1

5. dCTP:uridine 5'-phosphotransferase (rxn01674_c0), EC 2.7.1.48
   Uridine + dCTP ⇌ H+ + UMP + dCDP  (cytosol)
   Genes: EGG84297.1

6. dATP:uridine 5'-phosphotransferase (rxn01129_c0), EC 2.7.1.48
   dATP + Uridine ⇌ dADP + H+ + UMP  (cytosol)
   Genes: EGG84297.1

7. dGTP:uridine 5'-phosphotransferase (rxn01370_c0), EC 2.7.1.48
   dGTP + Uridine ⇌ H+ + UMP + dGDP  (cytosol)
   Genes: EGG84297.1

8. ATP:UMP phosphotransferase (rxn00119_c0), EC 2.7.4.14, 2.7.4.22, 2.7.4.4
   ATP + H+ + UMP ⇌ ADP + UDP  (cytosol)
   Genes: EGG80721.1

9. dUTP:uridine 5'-phosphotransferase (rxn01679_c0), EC 2.7.1.48
   Uridine + dUTP ⇌ H+ + UMP + dUDP  (cytosol)
   Genes: EGG84297.1

10. dUTP:cytidine 5'-phosphotransferase (rxn01706_c0), EC 2.7.1.48
   dUTP + Cytidine ⇌ dUDP + CMP + H+  (cytosol)
   Genes: EGG84297.1

11. dGTP:cytidine 5'-phosphotransferase (rxn01510_c0), EC 2.7.1.48
   dGTP + Cytidine ⇌ CMP + H+ + dGDP  (cytosol)
   Genes: EGG84297.1

12. dATP:cytidine 5'-phosphotransferase (rxn01128_c0), EC 2.7.1.48
   dATP + Cytidine ⇌ CMP + H+ + dADP  (cytosol)
   Genes: EGG84297.1

13. NADPH:oxidized-thioredoxin oxidoreductase (rxn05289_c0), EC 1.6.4.5, 1.8.1.9
   NADPH + H+ + trdox ⇌ NADP + trdrd  (cytosol)
   Genes: EGG83205.1 or EGG83854.1

14. 2'-Deoxyuridine 5'-triphosphate:oxydized-thioredoxin 2'-oxidoreductase (rxn05235_c0), EC 1.17.4.2
   trdrd + CTP → trdox + H2O + dCTP  (cytosol)
   Genes: EGG88963.1

15. 2'-Deoxyuridine 5'-triphosphate:oxydized-thioredoxin 2'-oxidoreductase (rxn05236_c0), EC 1.17.4.2
   UTP + trdrd → H2O + dUTP + trdox  (cytosol)
   Genes: EGG88963.1

16. dUTP nucleotidohydrolase (rxn01519_c0), EC 3.6.1.19, 3.6.1.23
   H2O + dUTP → PPi + 2 H+ + dUMP  (cytosol)
   Genes: EGG79654.1

17. 5,10-Methylenetetrahydrofolate:dUMP C-methyltransferase (rxn01520_c0), EC 2.1.1.45
   5-10-Methylenetetrahydrofolate + dUMP → dTMP + Dihydrofolate  (cytosol)
   Genes: EGG80776.1

18. ATP:dTMP phosphotransferase (rxn01513_c0), EC 2.7.4.12, 2.7.4.13, 2.7.4.9
   ATP + H+ + dTMP → ADP + dTDP  (cytosol)

19. ATP:dTDP phosphotransferase (rxn01512_c0), EC 2.7.4.6
   ATP + dTDP → ADP + TTP  (cytosol)

20. dTTP:uridine 5'-phosphotransferase (rxn01516_c0), EC 2.7.1.48
   Uridine + TTP → H+ + UMP + dTDP  (cytosol)
   Genes: EGG84297.1

21. dTTP:cytidine 5'-phosphotransferase (rxn01515_c0), EC 2.7.1.48
   TTP + Cytidine → CMP + H+ + dTDP  (cytosol)
   Genes: EGG84297.1

22. 2'-Deoxyuridine 5'-diphosphate:oxidized-thioredoxin 2'-oxidoreductase (rxn06075_c0), EC 1.17.4.1
   UDP + trdrd → H2O + dUDP + trdox  (cytosol)
   Genes: EGG88950.1 or EGG88951.1

23. ATP:CDP phosphotransferase (rxn00409_c0), EC 2.7.4.6
   ATP + CDP → ADP + CTP  (cytosol)

24. dCMP aminohydrolase (rxn01217_c0), EC 3.5.4.12
   H2O + H+ + dCMP → dUMP + NH3  (cytosol)
   Genes: EGG85372.1

25. (S)-Dihydroorotate amidohydrolase (rxn01465_c0), EC 3.5.2.3
   S-Dihydroorotate + H2O ⇌ N-Carbamoyl-L-aspartate + H+  (cytosol)
   Genes: EGG87107.1

26. P1,P4-bis(5'-uridyl)-tetraphosphate uridylohydrolase (rxn00714_c0), EC 3.6.1.17
   UppppU + H2O → UTP + H+ + UMP  (cytosol)
   Genes: EGG85275.1

27. UTP:uridine 5'-phosphotransferase (rxn00712_c0), EC 2.7.1.48
   UTP + Uridine → UDP + H+ + UMP  (cytosol)
   Genes: EGG84297.1

28. UTP:L-glutamine amido-ligase (ADP-forming) (rxn00412_c0), EC 6.3.4.2
   H2O + ATP + L-Glutamine + UTP → ADP + Phosphate + L-Glutamate + CTP + 2 H+  (cytosol)
   Genes: EGG88461.1

29. UTP:ammonia ligase(ADP-forming) (rxn00410_c0), EC 6.3.4.2
   ATP + NH3 + UTP → ADP + Phosphate + CTP + 2 H+  (cytosol)
   Genes: EGG88461.1

30. hydrogen-carbonate:L-glutamine amido-ligase (ADP-forming, carbamate-phosphorylating) (rxn00414_c0), EC 6.3.5.5
   H2O + 2 ATP + L-Glutamine + H2CO3 → 2 ADP + Phosphate + L-Glutamate + 2 H+ + Carbamoylphosphate  (cytosol)
   Genes: (EGG88458.1 or EGG82647.1) and EGG88459.1

31. Carbamoyl-phosphate:L-aspartate carbamoyltransferase (rxn01018_c0), EC 2.1.3.2
   L-Aspartate + Carbamoylphosphate → Phosphate + H+ + N-Carbamoyl-L-aspartate  (cytosol)
   Genes: EGG84339.1 or EGG88501.1 or EGG88500.1 or EGG84338.1

32. (S)-dihydroorotate:NAD+ oxidoreductase (rxn01361_c0), EC 1.3.1.14, 1.3.3.2
   NAD + S-Dihydroorotate ⇌ NADH + H+ + Orotate  (cytosol)
   Genes: EGG87941.1 or EGG87940.1

33. Orotidine-5'-phosphate:diphosphate phospho-alpha-D-ribosyl-transferase (rxn01362_c0), EC 2.4.2.10
   Orotate + PRPP → PPi + H+ + Orotidylic acid  (cytosol)
   Genes: EGG87284.1

34. orotidine-5'-phosphate carboxy-lyase (UMP-forming) (rxn00710_c0), EC 4.1.1.23
   Orotidylic acid + H+ → UMP + CO2  (cytosol)
   Genes: EGG87942.1

35. Deoxycytidine aminohydrolase (rxn01800_c0), EC 3.5.4.14, 3.5.4.5
   Deoxycytidine + H2O + H+ → Deoxyuridine + NH3  (cytosol)
   Genes: EGG88825.1

36. deoxyuridine:orthophosphate 2-deoxy-D-ribosyltransferase (rxn01799_c0), EC 2.4.2.1, 2.4.2.23, 2.4.2.3
   Phosphate + Deoxyuridine ⇌ Uracil + deoxyribose-1-phosphate  (cytosol)
   Genes: EGG84332.1

37. uracil hydro-lyase (adding D-ribose 5-phosphate;pseudouridine-5'-phosphate-forming) (rxn00776_c0), EC 3.2.-.-, 4.2.1.70
   Uracil + ribose-5-phosphate → Pseudouridine 5'-phosphate + H2O  (cytosol)
   Genes: EGG88625.1

38. UMP:diphosphate phospho-alpha-D-ribosyltransferase (rxn00711_c0), EC 2.4.2.9
   Uracil + PRPP → PPi + H+ + UMP  (cytosol)
   Genes: EGG85371.1

39. Uridine:phosphate alpha-D-ribosyltransferase (rxn01366_c0), EC 2.4.2.2, 2.4.2.3
   Phosphate + Uridine ⇌ Uracil + Ribose 1-phosphate  (cytosol)
   Genes: EGG82652.1

40. 5,6-Dihydrouracil amidohydrolase (rxn01626_c0), EC 3.5.2.2
   Hydrouracil + H2O → 3-Ureidopropanoate + H+  (cytosol)
   Genes: EGG88847.1

41. Cytidine aminohydrolase (rxn01368_c0), EC 3.5.4.5
   H2O + H+ + Cytidine → NH3 + Uridine  (cytosol)
   Genes: EGG88825.1

42. 5,6-Dihydrothymine amidohydrolase (rxn02190_c0), EC 3.5.2.2
   Dihydrothymine + H2O → 3-Ureidoisobutyrate + H+  (cytosol)
   Genes: EGG88847.1

43. ATP:UDP phosphotransferase (rxn00117_c0), EC 2.7.4.6
   ATP + UDP → ADP + UTP  (cytosol)

Genes: EGG84569.1, EGG84933.1, EGG87701.1, EGG87706.1, EGG84488.1, EGG84297.1, EGG88963.1, EGG87942.1, EGG85372.1, EGG87284.1, EGG87107.1, EGG88625.1, EGG85371.1, EGG88461.1, EGG84339.1, EGG88501.1, EGG88500.1, EGG84338.1, EGG85275.1, EGG88458.1, EGG82647.1, EGG88459.1, EGG82652.1, EGG87941.1, EGG87940.1, EGG88825.1, EGG88847.1, EGG88950.1, EGG88951.1, EGG80721.1, EGG84332.1, EGG79654.1, EGG83205.1, EGG83854.1, EGG80776.1